Chloroalkane and chloroalkene degradation - Sulfitobacter sp. TCYB15
KEGG pathway suly00625
Organism: Sulfitobacter sp. TCYB15 (Prokaryotes > Bacteria > Alphaproteobacteria > Sulfitobacter)
Genes are placed on KEGG's reference pathway by orthology. The organism may not use every step.
Only part of this genome's gene assignments is listed here.
Class: Metabolism > Xenobiotics biodegradation and metabolism

## Reactions
- Chloroacetaldehyde => Chloroacetic acid. Chloroacetaldehyde + NAD+ + H2O <=> Chloroacetic acid + NADH + H+ (R05286, EC 1.2.1.3). Catalysed by aldehyde dehydrogenase (NAD+): ABM428_15890.
- trans-3-Chloro-2-propene-1-ol => trans-3-Chloroallyl aldehyde. trans-3-Chloro-2-propene-1-ol + NAD+ <=> trans-3-Chloroallyl aldehyde + NADH + H+ (R05233, EC 1.1.1.1). Catalysed by S-(hydroxymethyl)glutathione dehydrogenase / alcohol dehydrogenase: ABM428_06160.
- trans-3-Chloroallyl aldehyde => trans-3-Chloroacrylic acid. trans-3-Chloroallyl aldehyde + H2O <=> trans-3-Chloroacrylic acid + 2 H+ (R05237, EC 1.2.1.3). Catalysed by aldehyde dehydrogenase (NAD+): ABM428_15890.
- cis-3-Chloro-2-propene-1-ol => cis-3-Chloroallyl aldehyde. cis-3-Chloro-2-propene-1-ol + NAD+ <=> cis-3-Chloroallyl aldehyde + NADH + H+ (R05234, EC 1.1.1.1). Catalysed by S-(hydroxymethyl)glutathione dehydrogenase / alcohol dehydrogenase: ABM428_06160.
- cis-3-Chloroallyl aldehyde => cis-3-Chloroacrylic acid. cis-3-Chloroallyl aldehyde + H2O <=> cis-3-Chloroacrylic acid + 2 H+ (R05238, EC 1.2.1.3). Catalysed by aldehyde dehydrogenase (NAD+): ABM428_15890.
